Sinorhizobium_meliloti_1021_SEED_model (yw595/SEED): Leucine Degradation and HMG-CoA Metabolism
Organism: Sinorhizobium meliloti 1021
9 reactions and 13 genes.

reaction | equation | compartment | EC | gene rule | PMID
(S)-3-Hydroxy-3-methylglutaryl-CoA hydro-lyase | HMG-CoA <=> H2O + 3-Methylglutaconyl-CoA | cytosol | 4.2.1.18 | peg.5340 | -
3-Methylcrotonoyl-CoA:carbon-dioxide ligase (ADP-forming) | ATP + H2CO3 + Dimethylacryloyl-CoA <=> ADP + Phosphate + H+ + 3-Methylglutaconyl-CoA | cytosol | 6.4.1.4 | (peg.5336) or (peg.5338) | -
L-Leucine:2-oxoglutarate aminotransferase | 2-Oxoglutarate + L-Leucine <=> L-Glutamate + 4MOP | cytosol | 2.6.1.6 | (peg.1515) or (peg.2265) | -
rxn07432 | TPP + H+ + 4MOP => CO2 + 3-Methyl-1-hydroxybutyl-TPP | cytosol | 1.2.4.4 | (peg.4226 and peg.4227) or (peg.4658) | -
rxn07433 | Lipoamide + 3-Methyl-1-hydroxybutyl-TPP <=> TPP + S-(3-Methylbutanoyl)-dihydrolipoamide-E | cytosol | 1.2.4.4 | (peg.4226 and peg.4227) or (peg.4658) | -
3-methylbutanoyl-CoA:enzyme N6-(dihydrolipoyl)lysine | Dihydrolipoamide + Isovaleryl-CoA <=> CoA + S-(3-Methylbutanoyl)-dihydrolipoamide-E | cytosol | 2.3.1.168 | (peg.4228) or (peg.4657) | -
3-Methylbutanoyl-CoA:(acceptor) 2,3-oxidoreductase | FAD + Isovaleryl-CoA <=> FADH2 + Dimethylacryloyl-CoA | cytosol | 1.3.99.3 | peg.5335 | -
(S)-3-Hydroxy-3-methylglutaryl-CoA acetoacetate-lyase | HMG-CoA <=> Acetyl-CoA + Acetoacetate | cytosol | 4.1.3.4 | peg.5339 | -
Acetoacetate:CoA ligase (AMP-forming) | ATP + CoA + H+ + Acetoacetate => PPi + AMP + Acetoacetyl-CoA | cytosol | 6.2.1.16 | peg.2013 | -

Genes: peg.5340, peg.1515, peg.2265, peg.5335, peg.5336, peg.5338, peg.4226, peg.4227, peg.4658, peg.5339, peg.4228, peg.4657, peg.2013